JB_bin_5_pep (JianfengLiu1/Biohydrogen_GEMs_iMeta): Fructose and mannose metabolism
Organism: an organism or community that the file does not name
5 reactions and 2 genes.
The model file names no subsystems; reactions are grouped by the subsystem or pathway that their identifiers have in BiGG, VMH, KEGG or MetaCyc, so a group may be only a fragment of its pathway.

1. CD6P
   CTP + D-Fructose 6-phosphate -> CDP + D-Fructose 1,6-bisphosphate + H+  (cytosol)
   Genes: JB_bin_5_GM000796

2. ID6P
   D-Fructose 6-phosphate + ITP -> D-Fructose 1,6-bisphosphate + H+ + IDP  (cytosol)
   Genes: JB_bin_5_GM000796

3. Mannose 1 phosphate guanylyltransferase (MAN1PT), EC 2.7.7.13
   GTP + H+ + D-Mannose 1-phosphate -> GDP-D-mannose + Diphosphate  (cytosol)
   Genes: JB_bin_5_GM000451

4. D sorbitol dehydrogenase  D fructose producing (SBTD_D2), EC 1.1.1.14, 1.1.1.15
   NAD+ + D-Sorbitol -> D-Fructose + H+ + NADH  (cytosol)

5. UTP:D-fructose-6-phosphate 1-phosphotransferase EC:2.7.1.11 (r0191)
   D-Fructose 6-phosphate + UTP -> D-Fructose 1,6-bisphosphate + H+ + UDP  (cytosol)
   Genes: JB_bin_5_GM000796